AGORA2 Clostridiaceae nov ERR1022373: Alanine and aspartate metabolism
Organism: Clostridiaceae nov ERR1022373
9 reactions and 14 genes.

reaction | equation | compartment | EC | gene rule | PMID
AGTi: Alanine glyoxylate aminotransferase (irreversible) | L-alanine + glyoxylate → Glycine + Pyruvate | cytosol | 2.6.1.44 | unknown gene and ERR1022373.contigs.RAST.CDS.685 | -
ALAR: Alanine Racemase | L-alanine ⇌ D-alanine | cytosol | 5.1.1.1 | ERR1022373.contigs.RAST.CDS.895 | -
ALAALA: D-alanine--D-alanine ligase (EC 6.3.2.4) | 2 D-alanine + ATP → ADP + D-Alanyl-D-alanine + proton + hydrogenphosphate | cytosol | 6.3.2.4 | - | -
ARGSL: Argininosuccinate Lyase | N(omega)-(L-Arginino)succinate ⇌ L-arginine + Fumarate | cytosol | 4.3.2.1 | ERR1022373.contigs.RAST.CDS.728 | -
ARGSS: Argininosuccinate Synthase | L-aspartate + ATP + L-citrulline → AMP + N(omega)-(L-Arginino)succinate + proton + Diphosphate | cytosol | 6.3.4.5 | ERR1022373.contigs.RAST.CDS.729 | -
ASNS2: asparagine synthetase | L-aspartate + ATP + Ammonium → AMP + L-asparagine + proton + Diphosphate | cytosol | 6.3.1.1 | ERR1022373.contigs.RAST.CDS.3015 or ERR1022373.contigs.RAST.CDS.2109 | -
r0127: L-Asparagine Amidohydrolase / Cyanoamino Acid Metabolism / Nitrogen Metabolism Ec:3.5.1.1 Ec:3.5.1.38 | L-asparagine + Water → L-aspartate + Ammonium | cytosol | 3.5.1.38 | ERR1022373.contigs.RAST.CDS.2821 | -
ASPT: L-aspartase | L-aspartate → Fumarate + Ammonium | cytosol | 4.3.1.1 | ERR1022373.contigs.RAST.CDS.1436 | -
ASPTA: Aspartate Transaminase | 2-Oxoglutarate + L-aspartate ⇌ L-glutamate + Oxaloacetate | cytosol | 2.6.1.1 | ERR1022373.contigs.RAST.CDS.250 or ERR1022373.contigs.RAST.CDS.761 or ERR1022373.contigs.RAST.CDS.540 or ERR1022373.contigs.RAST.CDS.3217 or ERR1022373.contigs.RAST.CDS.2424 or ERR1022373.contigs.RAST.CDS.247 | -